Metabolic pathways - Salvelinus sp. IW2-2015 (Arctic char) (part 1 of 14)
KEGG pathway salp01100
Organism: Salvelinus sp. IW2-2015 (Arctic char) (Eukaryotes > Animals > Fishes > other Teleostei)
The steps and any description are KEGG's general ones. This genome's genes are matched to them by orthology.
Class: Pathway map

## Fatty acid biosynthesis, elongation (module M00083, complete in this genome)
(1) Acetyl-[acyl-carrier protein] + Malonyl-[acyl-carrier protein] <=> Acetoacetyl-[acp]. Acetyl-[acyl-carrier protein] + Malonyl-[acyl-carrier protein] <=> Acetoacetyl-[acp] + CO2 + Acyl-carrier protein (R04355, EC 2.3.1.179, 2.3.1.85). Catalysed by fatty acid synthase, animal type: 111978091, 112080426; 3-oxoacyl-[acyl-carrier-protein] synthase II: oxsm (111955214).
(2) Acetoacetyl-[acp] <=> (3R)-3-Hydroxybutanoyl-[acyl-carrier protein]. (3R)-3-Hydroxybutanoyl-[acyl-carrier protein] + NADP+ <=> Acetoacetyl-[acp] + NADPH + H+ (R04533, EC 2.3.1.85, 1.1.1.-). Catalysed by fatty acid synthase, animal type: 111978091, 112080426; carbonyl reductase 4 / 3-oxoacyl-[acyl-carrier protein] reductase beta subunit: cbr4 (111972299), 111975311.
(3) (3R)-3-Hydroxybutanoyl-[acyl-carrier protein] <=> But-2-enoyl-[acyl-carrier protein]. (3R)-3-Hydroxybutanoyl-[acyl-carrier protein] <=> But-2-enoyl-[acyl-carrier protein] + H2O (R04428, EC 2.3.1.85, 4.2.1.-). Catalysed by fatty acid synthase, animal type: 111978091, 112080426; 3-hydroxyacyl-thioester dehydratase, animal type: 112074118.
(4) But-2-enoyl-[acyl-carrier protein] <=> Butyryl-[acp]. Butyryl-[acp] + NADP+ <=> But-2-enoyl-[acyl-carrier protein] + NADPH + H+ (R04430, EC 2.3.1.85, 1.3.1.-). Catalysed by fatty acid synthase, animal type: 111978091, 112080426; mitochondrial enoyl-[acyl-carrier protein] reductase / trans-2-enoyl-CoA reductase: mecr (111965212), 111973052.
(5) Butyryl-[acp] + Malonyl-[acyl-carrier protein] <=> 3-Oxohexanoyl-[acp]. Butyryl-[acp] + Malonyl-[acyl-carrier protein] <=> 3-Oxohexanoyl-[acp] + CO2 + Acyl-carrier protein (R04952, EC 2.3.1.179, 2.3.1.85). Catalysed by fatty acid synthase, animal type: 111978091, 112080426; 3-oxoacyl-[acyl-carrier-protein] synthase II: oxsm.
(6) 3-Oxohexanoyl-[acp] <=> (3R)-3-Hydroxyhexanoyl-[acyl-carrier protein]. (3R)-3-Hydroxyhexanoyl-[acyl-carrier protein] + NADP+ <=> 3-Oxohexanoyl-[acp] + NADPH + H+ (R04953, EC 2.3.1.85, 1.1.1.-). Catalysed by fatty acid synthase, animal type: 111978091, 112080426; carbonyl reductase 4 / 3-oxoacyl-[acyl-carrier protein] reductase beta subunit: cbr4, 111975311.
(7) (3R)-3-Hydroxyhexanoyl-[acyl-carrier protein] <=> trans-Hex-2-enoyl-[acp]. (3R)-3-Hydroxyhexanoyl-[acyl-carrier protein] <=> trans-Hex-2-enoyl-[acp] + H2O (R04954, EC 2.3.1.85, 4.2.1.-). Catalysed by fatty acid synthase, animal type: 111978091, 112080426; 3-hydroxyacyl-thioester dehydratase, animal type: 112074118.
(8) trans-Hex-2-enoyl-[acp] <=> Hexanoyl-[acp]. Hexanoyl-[acp] + NADP+ <=> trans-Hex-2-enoyl-[acp] + NADPH + H+ (R04956, EC 2.3.1.85, 1.3.1.-). Catalysed by fatty acid synthase, animal type: 111978091, 112080426; mitochondrial enoyl-[acyl-carrier protein] reductase / trans-2-enoyl-CoA reductase: mecr, 111973052.
(9) Hexanoyl-[acp] + Malonyl-[acyl-carrier protein] <=> 3-Oxooctanoyl-[acp]. Hexanoyl-[acp] + Malonyl-[acyl-carrier protein] <=> 3-Oxooctanoyl-[acp] + CO2 + Acyl-carrier protein (R04957, EC 2.3.1.179, 2.3.1.85). Catalysed by fatty acid synthase, animal type: 111978091, 112080426; 3-oxoacyl-[acyl-carrier-protein] synthase II: oxsm.
(10) 3-Oxooctanoyl-[acp] <=> (3R)-3-Hydroxyoctanoyl-[acyl-carrier protein]. (3R)-3-Hydroxyoctanoyl-[acyl-carrier protein] + NADP+ <=> 3-Oxooctanoyl-[acp] + NADPH + H+ (R04536, EC 2.3.1.85, 1.1.1.-). Catalysed by fatty acid synthase, animal type: 111978091, 112080426; carbonyl reductase 4 / 3-oxoacyl-[acyl-carrier protein] reductase beta subunit: cbr4, 111975311.
(11) (3R)-3-Hydroxyoctanoyl-[acyl-carrier protein] <=> trans-Oct-2-enoyl-[acp]. (3R)-3-Hydroxyoctanoyl-[acyl-carrier protein] <=> trans-Oct-2-enoyl-[acp] + H2O (R04537, EC 2.3.1.85, 4.2.1.-). Catalysed by fatty acid synthase, animal type: 111978091, 112080426; 3-hydroxyacyl-thioester dehydratase, animal type: 112074118.
(12) trans-Oct-2-enoyl-[acp] <=> Octanoyl-[acp]. Octanoyl-[acp] + NADP+ <=> trans-Oct-2-enoyl-[acp] + NADPH + H+ (R04959, EC 2.3.1.85, 1.3.1.-). Catalysed by fatty acid synthase, animal type: 111978091, 112080426; mitochondrial enoyl-[acyl-carrier protein] reductase / trans-2-enoyl-CoA reductase: mecr, 111973052.
(13) Octanoyl-[acp] + Malonyl-[acyl-carrier protein] <=> 3-Oxodecanoyl-[acp]. Octanoyl-[acp] + Malonyl-[acyl-carrier protein] <=> 3-Oxodecanoyl-[acp] + CO2 + Acyl-carrier protein (R04960, EC 2.3.1.179, 2.3.1.85). Catalysed by fatty acid synthase, animal type: 111978091, 112080426; 3-oxoacyl-[acyl-carrier-protein] synthase II: oxsm.
(14) 3-Oxodecanoyl-[acp] <=> (3R)-3-Hydroxydecanoyl-[acyl-carrier protein]. (3R)-3-Hydroxydecanoyl-[acyl-carrier protein] + NADP+ <=> 3-Oxodecanoyl-[acp] + NADPH (R04534, EC 2.3.1.85, 1.1.1.-). Catalysed by fatty acid synthase, animal type: 111978091, 112080426; carbonyl reductase 4 / 3-oxoacyl-[acyl-carrier protein] reductase beta subunit: cbr4, 111975311.
(15) (3R)-3-Hydroxydecanoyl-[acyl-carrier protein] <=> trans-Dec-2-enoyl-[acp]. (3R)-3-Hydroxydecanoyl-[acyl-carrier protein] <=> trans-Dec-2-enoyl-[acp] + H2O (R04535, EC 2.3.1.85, 4.2.1.-). Catalysed by fatty acid synthase, animal type: 111978091, 112080426; 3-hydroxyacyl-thioester dehydratase, animal type: 112074118.
(16) trans-Dec-2-enoyl-[acp] <=> Decanoyl-[acp]. Decanoyl-[acp] + NADP+ <=> trans-Dec-2-enoyl-[acp] + NADPH + H+ (R04962, EC 2.3.1.85, 1.3.1.-). Catalysed by fatty acid synthase, animal type: 111978091, 112080426; mitochondrial enoyl-[acyl-carrier protein] reductase / trans-2-enoyl-CoA reductase: mecr, 111973052.
(17) Decanoyl-[acp] + Malonyl-[acyl-carrier protein] <=> 3-Oxododecanoyl-[acp]. Decanoyl-[acp] + Malonyl-[acyl-carrier protein] <=> 3-Oxododecanoyl-[acp] + CO2 + Acyl-carrier protein (R04963, EC 2.3.1.179, 2.3.1.85). Catalysed by fatty acid synthase, animal type: 111978091, 112080426; 3-oxoacyl-[acyl-carrier-protein] synthase II: oxsm.
(18) 3-Oxododecanoyl-[acp] <=> (3R)-3-Hydroxydodecanoyl-[acyl-carrier protein]. (3R)-3-Hydroxydodecanoyl-[acyl-carrier protein] + NADP+ <=> 3-Oxododecanoyl-[acp] + NADPH + H+ (R04964, EC 2.3.1.85, 1.1.1.-). Catalysed by fatty acid synthase, animal type: 111978091, 112080426; carbonyl reductase 4 / 3-oxoacyl-[acyl-carrier protein] reductase beta subunit: cbr4, 111975311.
(19) (3R)-3-Hydroxydodecanoyl-[acyl-carrier protein] <=> trans-Dodec-2-enoyl-[acp]. (3R)-3-Hydroxydodecanoyl-[acyl-carrier protein] <=> trans-Dodec-2-enoyl-[acp] + H2O (R04965, EC 2.3.1.85, 4.2.1.-). Catalysed by fatty acid synthase, animal type: 111978091, 112080426; 3-hydroxyacyl-thioester dehydratase, animal type: 112074118.
(20) trans-Dodec-2-enoyl-[acp] <=> Dodecanoyl-[acyl-carrier protein]. Dodecanoyl-[acyl-carrier protein] + NADP+ <=> trans-Dodec-2-enoyl-[acp] + NADPH + H+ (R04725, EC 2.3.1.85, 1.3.1.-). Catalysed by fatty acid synthase, animal type: 111978091, 112080426; mitochondrial enoyl-[acyl-carrier protein] reductase / trans-2-enoyl-CoA reductase: mecr, 111973052.
(21) Dodecanoyl-[acyl-carrier protein] + Malonyl-[acyl-carrier protein] <=> 3-Oxotetradecanoyl-[acp]. Dodecanoyl-[acyl-carrier protein] + Malonyl-[acyl-carrier protein] <=> 3-Oxotetradecanoyl-[acp] + CO2 + Acyl-carrier protein (R04726, EC 2.3.1.179, 2.3.1.85). Catalysed by fatty acid synthase, animal type: 111978091, 112080426; 3-oxoacyl-[acyl-carrier-protein] synthase II: oxsm.
(22) 3-Oxotetradecanoyl-[acp] <=> (3R)-3-Hydroxytetradecanoyl-[acyl-carrier protein]. (3R)-3-Hydroxytetradecanoyl-[acyl-carrier protein] + NADP+ <=> 3-Oxotetradecanoyl-[acp] + NADPH + H+ (R04566, EC 2.3.1.85, 1.1.1.-). Catalysed by fatty acid synthase, animal type: 111978091, 112080426; carbonyl reductase 4 / 3-oxoacyl-[acyl-carrier protein] reductase beta subunit: cbr4, 111975311.
(23) (3R)-3-Hydroxytetradecanoyl-[acyl-carrier protein] <=> trans-Tetradec-2-enoyl-[acp]. (3R)-3-Hydroxytetradecanoyl-[acyl-carrier protein] <=> trans-Tetradec-2-enoyl-[acp] + H2O (R04568, EC 2.3.1.85, 4.2.1.-). Catalysed by fatty acid synthase, animal type: 111978091, 112080426; 3-hydroxyacyl-thioester dehydratase, animal type: 112074118.
(24) trans-Tetradec-2-enoyl-[acp] <=> Tetradecanoyl-[acp]. Tetradecanoyl-[acp] + NADP+ <=> trans-Tetradec-2-enoyl-[acp] + NADPH + H+ (R04967, EC 2.3.1.85, 1.3.1.-). Catalysed by fatty acid synthase, animal type: 111978091, 112080426; mitochondrial enoyl-[acyl-carrier protein] reductase / trans-2-enoyl-CoA reductase: mecr, 111973052.
(25) Tetradecanoyl-[acp] + Malonyl-[acyl-carrier protein] <=> 3-Oxohexadecanoyl-[acp]. Tetradecanoyl-[acp] + Malonyl-[acyl-carrier protein] <=> 3-Oxohexadecanoyl-[acp] + CO2 + Acyl-carrier protein (R04968, EC 2.3.1.179, 2.3.1.85). Catalysed by fatty acid synthase, animal type: 111978091, 112080426; 3-oxoacyl-[acyl-carrier-protein] synthase II: oxsm.
(26) 3-Oxohexadecanoyl-[acp] <=> (3R)-3-Hydroxypalmitoyl-[acyl-carrier protein]. (3R)-3-Hydroxypalmitoyl-[acyl-carrier protein] + NADP+ <=> 3-Oxohexadecanoyl-[acp] + NADPH + H+ (R04543, EC 2.3.1.85, 1.1.1.-). Catalysed by fatty acid synthase, animal type: 111978091, 112080426; carbonyl reductase 4 / 3-oxoacyl-[acyl-carrier protein] reductase beta subunit: cbr4, 111975311.
(27) (3R)-3-Hydroxypalmitoyl-[acyl-carrier protein] <=> trans-Hexadec-2-enoyl-[acp]. (3R)-3-Hydroxypalmitoyl-[acyl-carrier protein] <=> trans-Hexadec-2-enoyl-[acp] + H2O (R04544, EC 2.3.1.85, 4.2.1.-). Catalysed by fatty acid synthase, animal type: 111978091, 112080426; 3-hydroxyacyl-thioester dehydratase, animal type: 112074118.
(28) trans-Hexadec-2-enoyl-[acp] <=> Hexadecanoyl-[acp]. Hexadecanoyl-[acp] + NADP+ <=> trans-Hexadec-2-enoyl-[acp] + NADPH + H+ (R04970, EC 2.3.1.85, 1.3.1.-). Catalysed by fatty acid synthase, animal type: 111978091, 112080426; mitochondrial enoyl-[acyl-carrier protein] reductase / trans-2-enoyl-CoA reductase: mecr, 111973052.

## beta-Oxidation (module M00087, complete in this genome)
(1) Palmitoyl-CoA <=> trans-Hexadec-2-enoyl-CoA. Palmitoyl-CoA + FAD <=> trans-Hexadec-2-enoyl-CoA + FADH2 (R01279, EC 1.3.3.6, 1.3.8.7, 1.3.8.8, 1.3.8.9). Catalysed by acyl-CoA oxidase: acox3 (111952336), acox1 (111953324), 111953447; acyl-CoA dehydrogenase: acadm (112076234); long-chain-acyl-CoA dehydrogenase: acadl (111960779); very long chain acyl-CoA dehydrogenase: acadvl (111950426).
(2) trans-Hexadec-2-enoyl-CoA <=> (S)-3-Hydroxyhexadecanoyl-CoA. (S)-3-Hydroxyhexadecanoyl-CoA <=> trans-Hexadec-2-enoyl-CoA + H2O (R04738, EC 4.2.1.17). Catalysed by enoyl-CoA hydratase: echs1 (112070945); enoyl-CoA hydratase / 3-hydroxyacyl-CoA dehydrogenase / 3,2-trans-enoyl-CoA isomerase: ehhadh (112072998); enoyl-CoA hydratase / long-chain 3-hydroxyacyl-CoA dehydrogenase: hadhab (112068050), 112071018.
(3) (S)-3-Hydroxyhexadecanoyl-CoA <=> 3-Oxopalmitoyl-CoA. (S)-3-Hydroxyhexadecanoyl-CoA + NAD+ <=> 3-Oxopalmitoyl-CoA + NADH + H+ (R04737, EC 1.1.1.211, 1.1.1.35). Catalysed by 3-hydroxyacyl-CoA dehydrogenase: hadh (112071963); enoyl-CoA hydratase / 3-hydroxyacyl-CoA dehydrogenase / 3,2-trans-enoyl-CoA isomerase: ehhadh; enoyl-CoA hydratase / long-chain 3-hydroxyacyl-CoA dehydrogenase: hadhab, 112071018.
(4) 3-Oxopalmitoyl-CoA <=> Tetradecanoyl-CoA + Acetyl-CoA. Tetradecanoyl-CoA + Acetyl-CoA <=> CoA + 3-Oxopalmitoyl-CoA (R03991, EC 2.3.1.16). Catalysed by acetyl-CoA acyltransferase 2: 111957767, 111974321; acetyl-CoA acyltransferase: hadhb (112072179); acetyl-CoA acyltransferase 1: acaa1 (112076835).
(5) Tetradecanoyl-CoA <=> trans-Tetradec-2-enoyl-CoA. Tetradecanoyl-CoA + FAD <=> trans-Tetradec-2-enoyl-CoA + FADH2 (R03990, EC 1.3.3.6, 1.3.8.7, 1.3.8.8, 1.3.8.9). Catalysed by acyl-CoA oxidase: acox3, acox1, 111953447; acyl-CoA dehydrogenase: acadm; long-chain-acyl-CoA dehydrogenase: acadl; very long chain acyl-CoA dehydrogenase: acadvl.
(6) trans-Tetradec-2-enoyl-CoA <=> (S)-3-Hydroxytetradecanoyl-CoA. (S)-3-Hydroxytetradecanoyl-CoA <=> trans-Tetradec-2-enoyl-CoA + H2O (R04740, EC 4.2.1.17). Catalysed by enoyl-CoA hydratase: echs1; enoyl-CoA hydratase / 3-hydroxyacyl-CoA dehydrogenase / 3,2-trans-enoyl-CoA isomerase: ehhadh; enoyl-CoA hydratase / long-chain 3-hydroxyacyl-CoA dehydrogenase: hadhab, 112071018.
(7) (S)-3-Hydroxytetradecanoyl-CoA <=> 3-Oxotetradecanoyl-CoA. (S)-3-Hydroxytetradecanoyl-CoA + NAD+ <=> 3-Oxotetradecanoyl-CoA + NADH (R04739, EC 1.1.1.211, 1.1.1.35). Catalysed by 3-hydroxyacyl-CoA dehydrogenase: hadh; enoyl-CoA hydratase / 3-hydroxyacyl-CoA dehydrogenase / 3,2-trans-enoyl-CoA isomerase: ehhadh; enoyl-CoA hydratase / long-chain 3-hydroxyacyl-CoA dehydrogenase: hadhab, 112071018.
(8) 3-Oxotetradecanoyl-CoA <=> Lauroyl-CoA + Acetyl-CoA. Lauroyl-CoA + Acetyl-CoA <=> CoA + 3-Oxotetradecanoyl-CoA (R03858, EC 2.3.1.16). Catalysed by acetyl-CoA acyltransferase 2: 111957767, 111974321; acetyl-CoA acyltransferase: hadhb; acetyl-CoA acyltransferase 1: acaa1.
(9) Lauroyl-CoA <=> 2-trans-Dodecenoyl-CoA. Lauroyl-CoA + FAD <=> 2-trans-Dodecenoyl-CoA + FADH2 (R03857, EC 1.3.3.6, 1.3.8.7, 1.3.8.8). Catalysed by acyl-CoA oxidase: acox3, acox1, 111953447; acyl-CoA dehydrogenase: acadm; long-chain-acyl-CoA dehydrogenase: acadl.
(10) 2-trans-Dodecenoyl-CoA <=> (S)-3-Hydroxydodecanoyl-CoA. (S)-3-Hydroxydodecanoyl-CoA <=> 2-trans-Dodecenoyl-CoA + H2O (R04170, EC 4.2.1.17). Catalysed by enoyl-CoA hydratase: echs1; enoyl-CoA hydratase / 3-hydroxyacyl-CoA dehydrogenase / 3,2-trans-enoyl-CoA isomerase: ehhadh; enoyl-CoA hydratase / long-chain 3-hydroxyacyl-CoA dehydrogenase: hadhab, 112071018.
(11) (S)-3-Hydroxydodecanoyl-CoA <=> 3-Oxododecanoyl-CoA. (S)-3-Hydroxydodecanoyl-CoA + NAD+ <=> 3-Oxododecanoyl-CoA + NADH + H+ (R04741, EC 1.1.1.211, 1.1.1.35). Catalysed by 3-hydroxyacyl-CoA dehydrogenase: hadh; enoyl-CoA hydratase / 3-hydroxyacyl-CoA dehydrogenase / 3,2-trans-enoyl-CoA isomerase: ehhadh; enoyl-CoA hydratase / long-chain 3-hydroxyacyl-CoA dehydrogenase: hadhab, 112071018.
(12) 3-Oxododecanoyl-CoA <=> Decanoyl-CoA + Acetyl-CoA. Decanoyl-CoA + Acetyl-CoA <=> CoA + 3-Oxododecanoyl-CoA (R04742, EC 2.3.1.16). Catalysed by acetyl-CoA acyltransferase 2: 111957767, 111974321; acetyl-CoA acyltransferase: hadhb; acetyl-CoA acyltransferase 1: acaa1.
(13) Decanoyl-CoA <=> trans-Dec-2-enoyl-CoA. Decanoyl-CoA + FAD <=> trans-Dec-2-enoyl-CoA + FADH2 (R04754, EC 1.3.3.6, 1.3.8.7, 1.3.8.8). Catalysed by acyl-CoA oxidase: acox3, acox1, 111953447; acyl-CoA dehydrogenase: acadm; long-chain-acyl-CoA dehydrogenase: acadl.
(14) trans-Dec-2-enoyl-CoA <=> (S)-Hydroxydecanoyl-CoA. (S)-Hydroxydecanoyl-CoA <=> trans-Dec-2-enoyl-CoA + H2O (R04744, EC 4.2.1.17). Catalysed by enoyl-CoA hydratase: echs1; enoyl-CoA hydratase / 3-hydroxyacyl-CoA dehydrogenase / 3,2-trans-enoyl-CoA isomerase: ehhadh; enoyl-CoA hydratase / long-chain 3-hydroxyacyl-CoA dehydrogenase: hadhab, 112071018.
(15) (S)-Hydroxydecanoyl-CoA <=> 3-Oxodecanoyl-CoA. (S)-Hydroxydecanoyl-CoA + NAD+ <=> 3-Oxodecanoyl-CoA + NADH + H+ (R04743, EC 1.1.1.211, 1.1.1.35). Catalysed by 3-hydroxyacyl-CoA dehydrogenase: hadh; enoyl-CoA hydratase / 3-hydroxyacyl-CoA dehydrogenase / 3,2-trans-enoyl-CoA isomerase: ehhadh; enoyl-CoA hydratase / long-chain 3-hydroxyacyl-CoA dehydrogenase: hadhab, 112071018.
(16) 3-Oxodecanoyl-CoA <=> Octanoyl-CoA + Acetyl-CoA. Octanoyl-CoA + Acetyl-CoA <=> CoA + 3-Oxodecanoyl-CoA (R03778, EC 2.3.1.16). Catalysed by acetyl-CoA acyltransferase 2: 111957767, 111974321; acetyl-CoA acyltransferase: hadhb; acetyl-CoA acyltransferase 1: acaa1.
(17) Octanoyl-CoA <=> trans-Oct-2-enoyl-CoA. Octanoyl-CoA + FAD <=> trans-Oct-2-enoyl-CoA + FADH2 (R03777, EC 1.3.3.6, 1.3.8.7, 1.3.8.8). Catalysed by acyl-CoA oxidase: acox3, acox1, 111953447; acyl-CoA dehydrogenase: acadm; long-chain-acyl-CoA dehydrogenase: acadl.
(18) trans-Oct-2-enoyl-CoA <=> (S)-3-Hydroxyoctanoyl-CoA. (S)-3-Hydroxyoctanoyl-CoA <=> trans-Oct-2-enoyl-CoA + H2O (R04746, EC 4.2.1.17). Catalysed by enoyl-CoA hydratase: echs1; enoyl-CoA hydratase / 3-hydroxyacyl-CoA dehydrogenase / 3,2-trans-enoyl-CoA isomerase: ehhadh; enoyl-CoA hydratase / long-chain 3-hydroxyacyl-CoA dehydrogenase: hadhab, 112071018.
(19) (S)-3-Hydroxyoctanoyl-CoA <=> 3-Oxooctanoyl-CoA. (S)-3-Hydroxyoctanoyl-CoA + NAD+ <=> 3-Oxooctanoyl-CoA + NADH + H+ (R04745, EC 1.1.1.211, 1.1.1.35). Catalysed by 3-hydroxyacyl-CoA dehydrogenase: hadh; enoyl-CoA hydratase / 3-hydroxyacyl-CoA dehydrogenase / 3,2-trans-enoyl-CoA isomerase: ehhadh; enoyl-CoA hydratase / long-chain 3-hydroxyacyl-CoA dehydrogenase: hadhab, 112071018.
(20) 3-Oxooctanoyl-CoA <=> Hexanoyl-CoA + Acetyl-CoA. Hexanoyl-CoA + Acetyl-CoA <=> CoA + 3-Oxooctanoyl-CoA (R04747, EC 2.3.1.16). Catalysed by acetyl-CoA acyltransferase 2: 111957767, 111974321; acetyl-CoA acyltransferase: hadhb; acetyl-CoA acyltransferase 1: acaa1.
(21) Hexanoyl-CoA <=> trans-Hex-2-enoyl-CoA. Hexanoyl-CoA + FAD <=> trans-Hex-2-enoyl-CoA + FADH2 (R04751, EC 1.3.3.6, 1.3.8.1, 1.3.8.5, 1.3.8.7, 1.3.8.8). Catalysed by acyl-CoA oxidase: acox3, acox1, 111953447; butyryl-CoA dehydrogenase: 111963875, acads (112070846); acyl-CoA dehydrogenase: acadm; long-chain-acyl-CoA dehydrogenase: acadl; short-chain 2-methylacyl-CoA dehydrogenase: 112075854.
(22) trans-Hex-2-enoyl-CoA <=> (S)-Hydroxyhexanoyl-CoA. (S)-Hydroxyhexanoyl-CoA <=> trans-Hex-2-enoyl-CoA + H2O (R04749, EC 4.2.1.17). Catalysed by enoyl-CoA hydratase: echs1; enoyl-CoA hydratase / 3-hydroxyacyl-CoA dehydrogenase / 3,2-trans-enoyl-CoA isomerase: ehhadh; enoyl-CoA hydratase / long-chain 3-hydroxyacyl-CoA dehydrogenase: hadhab, 112071018.
(23) (S)-Hydroxyhexanoyl-CoA <=> 3-Oxohexanoyl-CoA. (S)-Hydroxyhexanoyl-CoA + NAD+ <=> 3-Oxohexanoyl-CoA + NADH + H+ (R04748, EC 1.1.1.211, 1.1.1.35). Catalysed by 3-hydroxyacyl-CoA dehydrogenase: hadh; enoyl-CoA hydratase / 3-hydroxyacyl-CoA dehydrogenase / 3,2-trans-enoyl-CoA isomerase: ehhadh; enoyl-CoA hydratase / long-chain 3-hydroxyacyl-CoA dehydrogenase: hadhab, 112071018.
(24) 3-Oxohexanoyl-CoA <=> Butanoyl-CoA + Acetyl-CoA. Acetyl-CoA + Butanoyl-CoA <=> CoA + 3-Oxohexanoyl-CoA (R01177, EC 2.3.1.16, 2.3.1.9). Catalysed by acetyl-CoA C-acetyltransferase: acat1 (111950695), acat2 (111973361); acetyl-CoA acyltransferase 2: 111957767, 111974321; acetyl-CoA acyltransferase: hadhb; acetyl-CoA acyltransferase 1: acaa1.
(25) Butanoyl-CoA <=> Crotonoyl-CoA. Butanoyl-CoA + FAD <=> FADH2 + Crotonoyl-CoA (R01175, EC 1.3.3.6, 1.3.8.1, 1.3.8.7). Catalysed by acyl-CoA oxidase: acox3, acox1, 111953447; butyryl-CoA dehydrogenase: 111963875, acads; acyl-CoA dehydrogenase: acadm; short-chain 2-methylacyl-CoA dehydrogenase: 112075854.
(26) Crotonoyl-CoA <=> (S)-3-Hydroxybutanoyl-CoA. (S)-3-Hydroxybutanoyl-CoA <=> Crotonoyl-CoA + H2O (R03026, EC 4.2.1.17). Catalysed by enoyl-CoA hydratase: echs1; enoyl-CoA hydratase / 3-hydroxyacyl-CoA dehydrogenase / 3,2-trans-enoyl-CoA isomerase: ehhadh; enoyl-CoA hydratase / long-chain 3-hydroxyacyl-CoA dehydrogenase: hadhab, 112071018.
(27) (S)-3-Hydroxybutanoyl-CoA <=> Acetoacetyl-CoA. (S)-3-Hydroxybutanoyl-CoA + NAD+ <=> Acetoacetyl-CoA + NADH + H+ (R01975, EC 1.1.1.35). Catalysed by 3-hydroxyacyl-CoA dehydrogenase: hadh; enoyl-CoA hydratase / 3-hydroxyacyl-CoA dehydrogenase / 3,2-trans-enoyl-CoA isomerase: ehhadh.
(28) Acetoacetyl-CoA <=> Acetyl-CoA. 2 Acetyl-CoA <=> CoA + Acetoacetyl-CoA (R00238, EC 2.3.1.16, 2.3.1.9). Catalysed by acetyl-CoA C-acetyltransferase: acat1, acat2; acetyl-CoA acyltransferase 2: 111957767, 111974321; acetyl-CoA acyltransferase: hadhb; acetyl-CoA acyltransferase 1: acaa1.

## Fatty acid elongation in mitochondria (module M00085, complete in this genome)
(1) Acyl-CoA + Acetyl-CoA => 3-Oxoacyl-CoA. Acyl-CoA + Acetyl-CoA <=> CoA + 3-Oxoacyl-CoA (R00391, EC 2.3.1.16). Catalysed by acetyl-CoA acyltransferase 2: 111957767, 111974321; acetyl-CoA acyltransferase: hadhb.
(2) 3-Oxoacyl-CoA => (3S)-3-Hydroxyacyl-CoA. (3S)-3-Hydroxyacyl-CoA + NAD+ <=> 3-Oxoacyl-CoA + NADH + H+ (R01778, EC 1.1.1.211, 1.1.1.35). Catalysed by 3-hydroxyacyl-CoA dehydrogenase: hadh; enoyl-CoA hydratase / long-chain 3-hydroxyacyl-CoA dehydrogenase: hadhab, 112071018.
(3) (3S)-3-Hydroxyacyl-CoA => trans-2,3-Dehydroacyl-CoA. (3S)-3-Hydroxyacyl-CoA <=> trans-2,3-Dehydroacyl-CoA + H2O (R02685, EC 4.2.1.17). Catalysed by enoyl-CoA hydratase: echs1; enoyl-CoA hydratase / long-chain 3-hydroxyacyl-CoA dehydrogenase: hadhab, 112071018.
(4) trans-2,3-Dehydroacyl-CoA => Acyl-CoA. Acyl-CoA + NADP+ <=> trans-2,3-Dehydroacyl-CoA + NADPH + H+ (R07162, EC 1.3.1.38). Catalysed by mitochondrial enoyl-[acyl-carrier protein] reductase / trans-2-enoyl-CoA reductase: mecr, 111973052.
(5) From the substrate of step 1: Butanoyl-CoA + Acetyl-CoA <=> 3-Oxohexanoyl-CoA. Reaction R01177 (acat1, acat2, 111957767, 111974321, hadhb, acaa1), as in step 24 of module M00087.
(6) 3-Oxohexanoyl-CoA <=> (S)-Hydroxyhexanoyl-CoA. Reaction R04748 (hadh, ehhadh, hadhab, 112071018), as in step 23 of module M00087.
(7) (S)-Hydroxyhexanoyl-CoA <=> trans-Hex-2-enoyl-CoA. Reaction R04749 (echs1, ehhadh, hadhab, 112071018), as in step 22 of module M00087.
(8) trans-Hex-2-enoyl-CoA <=> Hexanoyl-CoA. trans-Hex-2-enoyl-CoA + NADPH + H+ <=> Hexanoyl-CoA + NADP+ (R06985, EC 1.3.1.38). Catalysed by mitochondrial enoyl-[acyl-carrier protein] reductase / trans-2-enoyl-CoA reductase: mecr, 111973052.
(9) Hexanoyl-CoA + Acetyl-CoA <=> 3-Oxooctanoyl-CoA. Reaction R04747 (111957767, 111974321, hadhb, acaa1), as in step 20 of module M00087.
(10) 3-Oxooctanoyl-CoA <=> (S)-3-Hydroxyoctanoyl-CoA. Reaction R04745 (hadh, ehhadh, hadhab, 112071018), as in step 19 of module M00087.
(11) (S)-3-Hydroxyoctanoyl-CoA <=> trans-Oct-2-enoyl-CoA. Reaction R04746 (echs1, ehhadh, hadhab, 112071018), as in step 18 of module M00087.
(12) trans-Oct-2-enoyl-CoA <=> Octanoyl-CoA. Octanoyl-CoA + NADP+ <=> trans-Oct-2-enoyl-CoA + NADPH + H+ (R03776, EC 1.3.1.38). Catalysed by mitochondrial enoyl-[acyl-carrier protein] reductase / trans-2-enoyl-CoA reductase: mecr, 111973052.
(13) Octanoyl-CoA + Acetyl-CoA <=> 3-Oxodecanoyl-CoA. Reaction R03778 (111957767, 111974321, hadhb, acaa1), as in step 16 of module M00087.
(14) 3-Oxodecanoyl-CoA <=> (S)-Hydroxydecanoyl-CoA. Reaction R04743 (hadh, ehhadh, hadhab, 112071018), as in step 15 of module M00087.
(15) (S)-Hydroxydecanoyl-CoA <=> trans-Dec-2-enoyl-CoA. Reaction R04744 (echs1, ehhadh, hadhab, 112071018), as in step 14 of module M00087.
(16) trans-Dec-2-enoyl-CoA <=> Decanoyl-CoA. Decanoyl-CoA + NADP+ <=> trans-Dec-2-enoyl-CoA + NADPH + H+ (R04753, EC 1.3.1.38). Catalysed by mitochondrial enoyl-[acyl-carrier protein] reductase / trans-2-enoyl-CoA reductase: mecr, 111973052.
(17) Decanoyl-CoA + Acetyl-CoA <=> 3-Oxododecanoyl-CoA. Reaction R04742 (111957767, 111974321, hadhb, acaa1), as in step 12 of module M00087.
(18) 3-Oxododecanoyl-CoA <=> (S)-3-Hydroxydodecanoyl-CoA. Reaction R04741 (hadh, ehhadh, hadhab, 112071018), as in step 11 of module M00087.
(19) (S)-3-Hydroxydodecanoyl-CoA <=> 2-trans-Dodecenoyl-CoA. Reaction R04170 (echs1, ehhadh, hadhab, 112071018), as in step 10 of module M00087.
(20) 2-trans-Dodecenoyl-CoA <=> Lauroyl-CoA. Lauroyl-CoA + NADP+ <=> 2-trans-Dodecenoyl-CoA + NADPH + H+ (R03856, EC 1.3.1.38). Catalysed by mitochondrial enoyl-[acyl-carrier protein] reductase / trans-2-enoyl-CoA reductase: mecr, 111973052.
(21) Lauroyl-CoA + Acetyl-CoA <=> 3-Oxotetradecanoyl-CoA. Reaction R03858 (111957767, 111974321, hadhb, acaa1), as in step 8 of module M00087.
(22) 3-Oxotetradecanoyl-CoA <=> (S)-3-Hydroxytetradecanoyl-CoA. Reaction R04739 (hadh, ehhadh, hadhab, 112071018), as in step 7 of module M00087.
(23) (S)-3-Hydroxytetradecanoyl-CoA <=> trans-Tetradec-2-enoyl-CoA. Reaction R04740 (echs1, ehhadh, hadhab, 112071018), as in step 6 of module M00087.
(24) trans-Tetradec-2-enoyl-CoA <=> Tetradecanoyl-CoA. Tetradecanoyl-CoA + NADP+ <=> trans-Tetradec-2-enoyl-CoA + NADPH + H+ (R03989, EC 1.3.1.38). Catalysed by mitochondrial enoyl-[acyl-carrier protein] reductase / trans-2-enoyl-CoA reductase: mecr, 111973052.
(25) Tetradecanoyl-CoA + Acetyl-CoA <=> 3-Oxopalmitoyl-CoA. Reaction R03991 (111957767, 111974321, hadhb, acaa1), as in step 4 of module M00087.
(26) 3-Oxopalmitoyl-CoA <=> (S)-3-Hydroxyhexadecanoyl-CoA. Reaction R04737 (hadh, ehhadh, hadhab, 112071018), as in step 3 of module M00087.
(27) (S)-3-Hydroxyhexadecanoyl-CoA <=> trans-Hexadec-2-enoyl-CoA. Reaction R04738 (echs1, ehhadh, hadhab, 112071018), as in step 2 of module M00087.
(28) trans-Hexadec-2-enoyl-CoA <=> Palmitoyl-CoA. Palmitoyl-CoA + NADP+ <=> trans-Hexadec-2-enoyl-CoA + NADPH + H+ (R01278, EC 1.3.1.38). Catalysed by mitochondrial enoyl-[acyl-carrier protein] reductase / trans-2-enoyl-CoA reductase: mecr, 111973052.

## Citrate cycle (TCA cycle, Krebs cycle) (module M00009, complete in this genome)
(1) Acetyl-CoA + Oxaloacetate <=> Citrate. Citrate + CoA <=> Acetyl-CoA + H2O + Oxaloacetate (R00351, EC 2.3.3.1). Catalysed by citrate synthase: 111966711, 111970231, 111976366.
(2) Citrate <=> Isocitrate. Citrate <=> cis-Aconitate + H2O (R01325, EC 4.2.1.3). Catalysed by aconitate hydratase: aco1 (111954341), 111960185, 111967901, 111977741, 112069944, 112072163, 112080051. Then: Isocitrate <=> cis-Aconitate + H2O (R01900, EC 4.2.1.3). Catalysed by aconitate hydratase: aco1, 111960185, 111967901, 111977741, 112069944, 112072163, 112080051. Alternatively: Citrate <=> Isocitrate (R01324, EC 4.2.1.3). Catalysed by aconitate hydratase: aco1, 111960185, 111967901, 111977741, 112069944, 112072163, 112080051.
(3) Isocitrate <=> 2-Oxoglutarate. Isocitrate + NADP+ <=> Oxalosuccinate + NADPH + H+ (R01899, EC 1.1.1.42). Catalysed by isocitrate dehydrogenase: 111953090, 111962433, idh1 (111976757), 112070136. Then: Oxalosuccinate <=> 2-Oxoglutarate + CO2 (R00268, EC 1.1.1.42). Catalysed by isocitrate dehydrogenase: 111953090, 111962433, idh1, 112070136. Alternatively: Isocitrate + NADP+ <=> 2-Oxoglutarate + CO2 + NADPH + H+ (R00267, EC 1.1.1.42). Catalysed by isocitrate dehydrogenase: 111953090, 111962433, idh1, 112070136. Alternatively: Isocitrate + NAD+ <=> 2-Oxoglutarate + CO2 + NADH + H+ (R00709, EC 1.1.1.41). Catalysed by isocitrate dehydrogenase (NAD+): 111962559, 111966818, 111976766, idh3a (112077144).
(4) 2-Oxoglutarate + Enzyme N6-(lipoyl)lysine => [Dihydrolipoyllysine-residue succinyltransferase] S-succinyldihydrolipoyllysine. 2-Oxoglutarate + Thiamin diphosphate <=> 3-Carboxy-1-hydroxypropyl-ThPP + CO2 (R00621, EC 1.2.4.2). Catalysed by 2-oxoglutarate dehydrogenase E1 component: 111963793, ogdha (111975144), 112080392. Then: 3-Carboxy-1-hydroxypropyl-ThPP + Enzyme N6-(lipoyl)lysine <=> [Dihydrolipoyllysine-residue succinyltransferase] S-succinyldihydrolipoyllysine + Thiamin diphosphate (R03316, EC 1.2.4.2). Catalysed by 2-oxoglutarate dehydrogenase E1 component: 111963793, ogdha, 112080392. Alternatively: 2-Oxoglutarate + Enzyme N6-(lipoyl)lysine <=> [Dihydrolipoyllysine-residue succinyltransferase] S-succinyldihydrolipoyllysine + CO2 (R01700, EC 1.2.4.2). Catalysed by 2-oxoglutarate dehydrogenase E1 component: 111963793, ogdha, 112080392.
(5) [Dihydrolipoyllysine-residue succinyltransferase] S-succinyldihydrolipoyllysine => Succinyl-CoA + Enzyme N6-(dihydrolipoyl)lysine. Succinyl-CoA + Enzyme N6-(dihydrolipoyl)lysine <=> CoA + [Dihydrolipoyllysine-residue succinyltransferase] S-succinyldihydrolipoyllysine (R02570, EC 2.3.1.61). Catalysed by 2-oxoglutarate dehydrogenase E2 component (dihydrolipoamide succinyltransferase): 111963268, dlst (111968739), 112069409, 112074912.
(6) Enzyme N6-(dihydrolipoyl)lysine <=> Enzyme N6-(lipoyl)lysine. Enzyme N6-(dihydrolipoyl)lysine + NAD+ <=> Enzyme N6-(lipoyl)lysine + NADH + H+ (R07618, EC 1.8.1.4). Catalysed by dihydrolipoyl dehydrogenase: 111962178, 111971987.
(7) Succinyl-CoA <=> Succinate. GTP + Succinate + CoA <=> GDP + Orthophosphate + Succinyl-CoA (R00432, EC 6.2.1.4). Catalysed by succinyl-CoA synthetase alpha subunit: 111971559, 112080656; succinyl-CoA synthetase beta subunit: 111959480, 111968514, suclg2 (111969936), sucla2 (111977889). Alternatively: ITP + Succinate + CoA <=> IDP + Orthophosphate + Succinyl-CoA (R00727, EC 6.2.1.4). Catalysed by succinyl-CoA synthetase alpha subunit: 111971559, 112080656; succinyl-CoA synthetase beta subunit: 111959480, 111968514, suclg2, sucla2.
(8) Succinate <=> Fumarate. Quinone + Succinate <=> Hydroquinone + Fumarate (R02164, EC 1.3.5.1). Catalysed by succinate dehydrogenase (ubiquinone) flavoprotein subunit: 111954921, 111955807, 112068963; succinate dehydrogenase (ubiquinone) iron-sulfur subunit: sdhb (111967344), 111970045, 111976377; succinate dehydrogenase (ubiquinone) cytochrome b560 subunit: sdhc (111975097), sdhc (111979797); succinate dehydrogenase (ubiquinone) membrane anchor subunit: 111949365, 111960034.
(9) Fumarate <=> (S)-Malate. (S)-Malate <=> Fumarate + H2O (R01082, EC 4.2.1.2). Catalysed by fumarate hydratase, class II: fh (112078627).
(10) (S)-Malate <=> Oxaloacetate. (S)-Malate + NAD+ <=> Oxaloacetate + NADH + H+ (R00342, EC 1.1.1.37). Catalysed by malate dehydrogenase: mdh1aa (111959442), 112076948; malate dehydrogenase: 111950629, 111981395.
